Cardiolipin Biosynthesis CL(i-13:0/i-15:0/i-17:0/i-15:0) (SMP0058070, PW058995)

Organism: Homo sapiens
Category: Disease

Steps:
1. NADH + Dihydroxyacetone phosphate + Hydrogen Ion => NAD + Glycerol 3-phosphate; catalyst: Glycerol-3-phosphate dehydrogenase [NAD(+)], cytoplasmic (GPD1)
2. Isotridecanoyl-CoA + Glycerol 3-phosphate => Coenzyme A + LPA(i-13:0/0:0); catalyst: Glycerol-3-phosphate acyltransferase 1, mitochondrial (GPAM)
3. LPA(i-13:0/0:0) + Isopentadecanoyl-CoA => Coenzyme A + PA(i-13:0/i-15:0); catalyst: 1-acyl-sn-glycerol-3-phosphate acyltransferase epsilon (AGPAT5)
4. PA(i-13:0/i-15:0) + Cytidine triphosphate => CDP-DG(i-13:0/i-15:0) + Pyrophosphate; catalyst: Phosphatidate cytidylyltransferase 2 (CDS2); EC 2.7.7.41
5. CDP-DG(i-13:0/i-15:0) + Glycerol 3-phosphate => Cytidine monophosphate + PGP(i-13:0/i-15:0); catalyst: CDP-diacylglycerol--glycerol-3-phosphate 3-phosphatidyltransferase, mitochondrial (PGS1); EC 2.7.8.5
6. Water + PGP(i-13:0/i-15:0) => PG(i-13:0/i-15:0) + Phosphate; catalyst: Phosphatidylglycerophosphatase and protein-tyrosine phosphatase 1 (PTPMT1)
7. CDP-DG(i-17:0/i-15:0) + PG(i-13:0/i-15:0) => Cytidine monophosphate + CL(i-13:0/i-15:0/i-17:0/i-15:0); catalyst: Cardiolipin synthase (CRLS1)

Linked pathways:
Glycolysis via Dihydroxyacetone phosphate

Proteins:
Phosphatidate cytidylyltransferase 2 (CDS2, O95674); Cardiolipin synthase (CRLS1, Q9UJA2); CDP-diacylglycerol--glycerol-3-phosphate 3-phosphatidyltransferase, mitochondrial (PGS1, Q32NB8); Glycerol-3-phosphate acyltransferase 1, mitochondrial (GPAM, Q9HCL2); Glycerol-3-phosphate dehydrogenase [NAD(+)], cytoplasmic (GPD1, P21695); Phosphatidylglycerophosphatase and protein-tyrosine phosphatase 1 (PTPMT1, Q8WUK0); 1-acyl-sn-glycerol-3-phosphate acyltransferase epsilon (AGPAT5, Q9NUQ2)

Metabolites:
CDP-DG(i-13:0/i-15:0); CDP-DG(i-17:0/i-15:0); CL(i-13:0/i-15:0/i-17:0/i-15:0); Coenzyme A; Cytidine monophosphate; Cytidine triphosphate; Dihydroxyacetone phosphate; Glycerol 3-phosphate; Hydrogen Ion; Isopentadecanoyl-CoA; Isotridecanoyl-CoA; LPA(i-13:0/0:0); NAD; NADH; PA(i-13:0/i-15:0); PG(i-13:0/i-15:0); PGP(i-13:0/i-15:0); Phosphate; Pyrophosphate; Water

Summary:
Cardiolipin (CL) is an important component of the inner mitochondrial membrane where it constitutes about 20% of the total lipid composition. It is essential for the optimal function of numerous enzymes that are involved in mitochondrial energy metabolism. (Wikipedia) Cardiolipin biosynthesis occurs mainly in the mitochondria, but there also exists an alternative synthesis route for CDP-diacylglycerol that takes place in the endoplasmic reticulum. This second route may supplement this pathway. All membrane-localized enzymes are coloured dark green in the image. First, dihydroxyacetone phosphate (or glycerone phosphate) from glycolysis is used by the cytosolic enzyme glycerol-3-phosphate dehydrogenase [NAD(+)] to synthesize sn-glycerol 3-phosphate. Second, the mitochondrial outer membrane enzyme glycerol-3-phosphate acyltransferase esterifies an acyl-group to the sn-1 position of sn-glycerol 3-phosphate to form 1-acyl-sn-glycerol 3-phosphate (lysophosphatidic acid or LPA). Third, the enzyme 1-acyl-sn-glycerol-3-phosphate acyltransferase converts LPA into phosphatidic acid (PA or 1,2-diacyl-sn-glycerol 3-phosphate) by esterifying an acyl-group to the sn-2 position of the glycerol backbone. PA is then transferred to the inner mitochondrial membrane to continue cardiolipin synthesis. Fourth, magnesium-dependent phosphatidate cytidylyltransferase catalyzes the conversion of PA into CDP-diacylglycerol. Fifth, CDP-diacylglycerol--glycerol-3-phosphate 3-phosphatidyltransferase synthesizes phosphatidylglycerophosphate (PGP). Sixth, phosphatidylglycerophosphatase and protein-tyrosine phosphatase dephosphorylates PGP to form phosphatidylglycerol (PG). Last, cardiolipin synthase catalyzes the synthesis of cardiolipin by transferring a phosphatidyl group from a second CDP-diacylglycerol to PG. It requires a divalent metal cation cofactor. Newly synthesized cardiolipins undergo remodeling, a process carried out by the enzyme tafazzin. A mutated tafazzin gene disrupts this post-synthetic remodeling and causes Barth syndrome (BTHS), an X-linked human disease (PMID: 16973164). BTHS patients seem to lack acyl specificity and consequently, many potential cardiolipin species can exist (PMID: 16226238).

References:
PMID 16678169, PMID 21173190, PMID 22409430, PMID 18238778, PMID 16460752, PMID 24549054, PMID 7772607, PMID 14702039, PMID 17974005